Galactose metabolism in Gardnerella vaginalis
Subsystem of 2702.185 (emmamglass/bacterialvaginosis_interactions), a genome-scale metabolic model of Gardnerella vaginalis. It holds 5 reactions and 8 genes.
The model file names no subsystems; reactions are grouped by the subsystem or pathway that their identifiers have in BiGG, VMH, KEGG or MetaCyc, so a group may be only a fragment of its pathway.
Identifiers like gvg:HMPREF0421_21097 are KEGG genes, often of other species, which seem to stand in for this genome's matching genes.

1. UDPglucose:alpha-D-galactose-1-phosphate uridylyltransferase, EC 2.7.7.12
   D-Galactose 1-phosphate + UDP-glucose ⇌ UDP-galactose + Glucose-1-phosphate  (cytosol)
   Genes: gvg:HMPREF0421_21097 or gvh:HMPREF9231_0439

2. UDP-D-galactopyranose furanomutase, EC 5.4.99.9
   UDP-galactose ⇌ UDP-D-galacto-1,4-furanose  (cytosol)
   Genes: gvg:HMPREF0421_20414 or lacy:A4V08_23345

3. 4-epimerase, EC 5.1.3.2
   UDP-glucose ⇌ UDP-galactose  (cytosol)
   Genes: gva:HMPREF0424_1119

4. Sucrose Alpha-Glucohydrolase, EC 3.2.1.10, 3.2.1.20, 3.2.1.26
   Sucrose + H2O ⇌ D-Fructose + ALPHA-D-GLUCOSE  (cytosol)
   Genes: gvh:HMPREF9231_0082 or gwc:GWCH70_0704

5. Lactose galactohydrolase, EC 3.2.1.108
   beta-Lactose + H2O ⇌ beta D-Galactose + ALPHA-D-GLUCOSE  (cytosol)
   Genes: lrs:PX52LOC_03356

Genes: gvg:HMPREF0421_20414, lacy:A4V08_23345, gvg:HMPREF0421_21097, gvh:HMPREF9231_0439, gvh:HMPREF9231_0082, gwc:GWCH70_0704, lrs:PX52LOC_03356, gva:HMPREF0424_1119